One subsystem of Mergem of draft translated to metanetx (mergem v1.1.0) (natJimenez/eukaryo_methods), a genome-scale metabolic model of an organism or community that the file does not name: 5 reactions and 37 genes.
The model file names no subsystems; reactions are grouped by the subsystem or pathway that their identifiers have in BiGG, VMH, KEGG or MetaCyc, so a group may be only a fragment of its pathway.

1. phospholipase A2
   H2O + a [glycerolipid]-(4Z,7Z,10Z,13Z,16Z,19Z)-docosahexaenoate => (4Z,7Z,10Z,13Z,16Z,19Z)-docosahexaenoate + a glycerolipid + H+  (cytosol)
   Genes: gp_EGW__ZERO____FIVE____SIX____NINE____THREE______FOUR____SIX______ONE__ or gp_EGW__ONE____FIVE____TWO____SIX____SEVEN______FOUR____SIX______ONE__ or gp_EGV__NINE____EIGHT____THREE____THREE____TWO______FOUR____SIX______ONE__ or gp_EGW__ONE____FOUR____TWO____THREE____SEVEN______FOUR____SIX______ONE__ or gp_EGW__ZERO____ONE____ONE____EIGHT____TWO______FOUR____SIX______ONE__ or gp_EGV__NINE____SEVEN____TWO____FOUR____EIGHT______FOUR____SIX______ONE__ or gp_EGW__ZERO____FIVE____THREE____ONE____SIX______FOUR____SIX______ONE__ or gp_EGV__NINE____SEVEN____TWO____FOUR____SEVEN______FOUR____SIX______ONE__ or gp_EGV__NINE____SIX____EIGHT____FIVE____TWO______FOUR____SIX______ONE__ or gp_EGW__ZERO____FIVE____THREE____ONE____TWO______FOUR____SIX______ONE__ or gp_EGW__ZERO____FIVE____NINE____EIGHT____SEVEN______FOUR____SIX______ONE__ or gp_EGV__NINE____NINE____FIVE____FIVE____THREE______FOUR____SIX______ONE__ or gp_EGW__ZERO____FIVE____THREE____ONE____FOUR______FOUR____SIX______ONE__ or gp_EGW__ZERO____FIVE____THREE____ONE____FIVE______FOUR____SIX______ONE__ or gp_EGW__ONE____FOUR____SEVEN____SEVEN____TWO______FOUR____SIX______ONE__ or gp_EGV__NINE____SIX____EIGHT____FIVE____SEVEN______FOUR____SIX______ONE__ or gp_EGV__NINE____THREE____SIX____SEVEN____NINE______FOUR____SIX______ONE__ or gp_EGV__NINE____SEVEN____TWO____FIVE____THREE______FOUR____SIX______ONE__ or gp_EGW__ZERO____SEVEN____ONE____ONE____SIX______FOUR____SIX______ONE__ or gp_EGW__ONE____FOUR____TWO____ONE____FIVE______FOUR____SIX______ONE__ or gp_EGV__NINE____SIX____EIGHT____FIVE____SIX______FOUR____SIX______ONE__ or gp_EGV__NINE____SIX____THREE____FOUR____SEVEN______FOUR____SIX______ONE__ or gp_EGW__ONE____ZERO____ONE____ZERO____TWO______FOUR____SIX______ONE__ or gp_EGV__NINE____SEVEN____TWO____FIVE____ZERO______FOUR____SIX______ONE__ or gp_EGW__ZERO____FIVE____THREE____ONE____ONE______FOUR____SIX______ONE__ or gp_EGV__NINE____SIX____EIGHT____FIVE____FIVE______FOUR____SIX______ONE__ or gp_EGV__NINE____SEVEN____TWO____FOUR____SIX______FOUR____SIX______ONE__ or gp_EGW__ZERO____FIVE____THREE____ONE____ZERO______FOUR____SIX______ONE__ or gp_EGW__ONE____ZERO____ZERO____NINE____SIX______FOUR____SIX______ONE__ or gp_EGW__ONE____ZERO____FOUR____FIVE____TWO______FOUR____SIX______ONE__ or gp_EGV__NINE____SIX____EIGHT____FIVE____THREE______FOUR____SIX______ONE__ or gp_EGW__ZERO____ONE____TWO____TWO____ZERO______FOUR____SIX______ONE__ or gp_EGW__ONE____ZERO____THREE____ZERO____FIVE______FOUR____SIX______ONE__ or gp_EGV__NINE____SIX____EIGHT____FIVE____EIGHT______FOUR____SIX______ONE__ or gp_EGW__ZERO____FIVE____THREE____ONE____THREE______FOUR____SIX______ONE__ or gp_EGW__ONE____FOUR____THREE____NINE____EIGHT______FOUR____SIX______ONE__

2. (17R)-hydroxydocosahexaenoate 7-lipoxygenase
   (17R)-hydroxydocosahexaenoate + oxygen => (7S,17R)-17-hydroxy-7-hydroperoxydocosahexaenoate  (cytosol)
   Genes: gp_EGV__NINE____THREE____EIGHT____ZERO____ONE______FOUR____SIX______ONE__

3. (17R)-hydroxydocosahexaenoate 7-lipoxygenase
   (7S,17R)-17-hydroxy-7-hydroperoxydocosahexaenoate => 7(8)-epoxy-17R-hydroxy-docosahexaenoate + H2O  (cytosol)
   Genes: gp_EGV__NINE____THREE____EIGHT____ZERO____ONE______FOUR____SIX______ONE__

4. (17R)-hydroxydocosahexaenoate 4-lipoxygenase
   (17R)-hydroxydocosahexaenoate + oxygen => (4S,17R)-17-hydroxy-4-hydroperoxydocosahexaenoate  (cytosol)
   Genes: gp_EGV__NINE____THREE____EIGHT____ZERO____ONE______FOUR____SIX______ONE__

5. (17R)-hydroxydocosahexaenoate 4-lipoxygenase
   (4S,17R)-17-hydroxy-4-hydroperoxydocosahexaenoate => 4,5-epoxy-17R-hydroxy-docosahexaenoate + H2O  (cytosol)
   Genes: gp_EGV__NINE____THREE____EIGHT____ZERO____ONE______FOUR____SIX______ONE__

Genes: gp_EGW__ZERO____FIVE____SIX____NINE____THREE______FOUR____SIX______ONE__, gp_EGW__ONE____FIVE____TWO____SIX____SEVEN______FOUR____SIX______ONE__, gp_EGV__NINE____EIGHT____THREE____THREE____TWO______FOUR____SIX______ONE__, gp_EGW__ONE____FOUR____TWO____THREE____SEVEN______FOUR____SIX______ONE__, gp_EGW__ZERO____ONE____ONE____EIGHT____TWO______FOUR____SIX______ONE__, gp_EGV__NINE____SEVEN____TWO____FOUR____EIGHT______FOUR____SIX______ONE__, gp_EGW__ZERO____FIVE____THREE____ONE____SIX______FOUR____SIX______ONE__, gp_EGV__NINE____SEVEN____TWO____FOUR____SEVEN______FOUR____SIX______ONE__, gp_EGV__NINE____SIX____EIGHT____FIVE____TWO______FOUR____SIX______ONE__, gp_EGW__ZERO____FIVE____THREE____ONE____TWO______FOUR____SIX______ONE__, gp_EGW__ZERO____FIVE____NINE____EIGHT____SEVEN______FOUR____SIX______ONE__, gp_EGV__NINE____NINE____FIVE____FIVE____THREE______FOUR____SIX______ONE__, gp_EGW__ZERO____FIVE____THREE____ONE____FOUR______FOUR____SIX______ONE__, gp_EGW__ZERO____FIVE____THREE____ONE____FIVE______FOUR____SIX______ONE__, gp_EGW__ONE____FOUR____SEVEN____SEVEN____TWO______FOUR____SIX______ONE__, gp_EGV__NINE____SIX____EIGHT____FIVE____SEVEN______FOUR____SIX______ONE__, gp_EGV__NINE____THREE____SIX____SEVEN____NINE______FOUR____SIX______ONE__, gp_EGV__NINE____SEVEN____TWO____FIVE____THREE______FOUR____SIX______ONE__, gp_EGW__ZERO____SEVEN____ONE____ONE____SIX______FOUR____SIX______ONE__, gp_EGW__ONE____FOUR____TWO____ONE____FIVE______FOUR____SIX______ONE__, gp_EGV__NINE____SIX____EIGHT____FIVE____SIX______FOUR____SIX______ONE__, gp_EGV__NINE____SIX____THREE____FOUR____SEVEN______FOUR____SIX______ONE__, gp_EGW__ONE____ZERO____ONE____ZERO____TWO______FOUR____SIX______ONE__, gp_EGV__NINE____SEVEN____TWO____FIVE____ZERO______FOUR____SIX______ONE__, gp_EGW__ZERO____FIVE____THREE____ONE____ONE______FOUR____SIX______ONE__, gp_EGV__NINE____SIX____EIGHT____FIVE____FIVE______FOUR____SIX______ONE__, gp_EGV__NINE____SEVEN____TWO____FOUR____SIX______FOUR____SIX______ONE__, gp_EGW__ZERO____FIVE____THREE____ONE____ZERO______FOUR____SIX______ONE__, gp_EGW__ONE____ZERO____ZERO____NINE____SIX______FOUR____SIX______ONE__, gp_EGW__ONE____ZERO____FOUR____FIVE____TWO______FOUR____SIX______ONE__, gp_EGV__NINE____SIX____EIGHT____FIVE____THREE______FOUR____SIX______ONE__, gp_EGW__ZERO____ONE____TWO____TWO____ZERO______FOUR____SIX______ONE__, gp_EGW__ONE____ZERO____THREE____ZERO____FIVE______FOUR____SIX______ONE__, gp_EGV__NINE____SIX____EIGHT____FIVE____EIGHT______FOUR____SIX______ONE__, gp_EGW__ZERO____FIVE____THREE____ONE____THREE______FOUR____SIX______ONE__, gp_EGW__ONE____FOUR____THREE____NINE____EIGHT______FOUR____SIX______ONE__, gp_EGV__NINE____THREE____EIGHT____ZERO____ONE______FOUR____SIX______ONE__

Subsystem: aspirin triggered resolvin D biosynthesis